Streptomycin biosynthesis in Granulosicoccus antarcticus IMCC3135
Subsystem of KBase model GCF_002215215.1, a genome-scale metabolic model of Granulosicoccus antarcticus IMCC3135. It holds 7 reactions and 14 genes.
The model file names no subsystems; reactions are grouped by the subsystem or pathway that their identifiers have in BiGG, VMH, KEGG or MetaCyc, so a group may be only a fragment of its pathway.

1. dTTP:alpha-D-glucose-1-phosphate thymidylyltransferase (rxn01675_c0), EC 2.7.7.24
   Glucose-1-phosphate + TTP <=> PPi + dTDPglucose  (cytosol)
   Genes: IMCC3135_RS07725

2. dTDPglucose 4,6-hydro-lyase (rxn01997_c0), EC 4.2.1.46
   dTDPglucose => H2O + dTDP-4-oxo-6-deoxy-D-glucose  (cytosol)
   Genes: IMCC3135_RS24280 and IMCC3135_RS07860

3. dTDP-4-dehydro-6-deoxy-D-glucose 3,5-epimerase (rxn02000_c0), EC 5.1.3.13
   dTDP-4-oxo-6-deoxy-D-glucose <=> dTDP-4-oxo-L-rhamnose  (cytosol)
   Genes: IMCC3135_RS25995 and IMCC3135_RS07850

4. dTDP-6-deoxy-L-mannose:NADP+ 4-oxidoreductase (rxn02003_c0), EC 1.1.1.133
   NADP + dTDP-rhamnose <=> NADPH + H+ + dTDP-4-oxo-L-rhamnose  (cytosol)
   Genes: IMCC3135_RS07855

5. 1D-myo-Inositol 3-phosphate phosphohydrolase (rxn00883_c0), EC 3.1.3.25
   H2O + Inositol 3-phosphate => Phosphate + L-Inositol  (cytosol)
   Genes: IMCC3135_RS16365 and IMCC3135_RS25360 and IMCC3135_RS28625

6. myo-Inositol:NAD+ 2-oxidoreductase (rxn00879_c0), EC 1.1.1.18
   NAD + L-Inositol <=> NADH + H+ + 2-Inosose  (cytosol)
   Genes: IMCC3135_RS12850 and IMCC3135_RS18465 and IMCC3135_RS06240 and IMCC3135_RS21160

7. ATP:D-glucose 6-phosphotransferase (rxn00216_c0), EC 2.7.1.1, 2.7.1.2
   ATP + D-Glucose <=> ADP + H+ + D-glucose-6-phosphate  (cytosol)
   Genes: IMCC3135_RS11755